A KEGG organism pathway
Organism: Rickettsia prowazekii BuV67-CWPP (Prokaryotes > Bacteria > Alphaproteobacteria > Rickettsia)
Genes are placed on KEGG's reference pathway by orthology. The organism may not use every step.

## Reactions
Glycine => L-Serine. 5,10-Methylenetetrahydrofolate + Glycine + H2O <=> Tetrahydrofolate + L-Serine (R00945, EC 2.1.2.1). Catalysed by glycine hydroxymethyltransferase: glyA (MA1_03585).
Oxaloacetate => (S)-Malate. (S)-Malate + NAD+ <=> Oxaloacetate + NADH + H+ (R00342, EC 1.1.1.37). Catalysed by malate dehydrogenase: MA1_01830.
Acetate <=> Acetyl phosphate. ATP + Acetate <=> ADP + Acetyl phosphate (R00315, EC 2.7.2.1). Catalysed by acetate kinase: MA1_00525.
Acetyl phosphate <=> Acetyl-CoA. Acetyl-CoA + Orthophosphate <=> CoA + Acetyl phosphate (R00230, EC 2.3.1.8). Catalysed by phosphate acetyltransferase: MA1_00520.
(2R)-3-Sulfolactate => 3-Sulfopyruvate. (2R)-3-Sulfolactate + NAD+ <=> 3-Sulfopyruvate + NADH + H+ (R07136, EC 1.1.1.37). Catalysed by malate dehydrogenase: MA1_01830.
L-Serine => 5,10-Methylenetetrahydromethanopterin. L-Serine + 5,6,7,8-Tetrahydromethanopterin <=> 5,10-Methylenetetrahydromethanopterin + Glycine + H2O (R09099, EC 2.1.2.1). Catalysed by glycine hydroxymethyltransferase: glyA.

Name of this pathway: Methane metabolism - Rickettsia prowazekii BuV67-CWPP
KEGG pathway rpo00680
Class: Metabolism > Energy metabolism

Methane is metabolized principally by methanotrophs and methanogens in the global carbon cycle. Methanotrophs consume methane as the only source of carbon, while methanogens produce methane as a metabolic byproduct. Methylotrophs, which are microorganisms that can obtain energy for growth by oxidizing one-carbon compounds, such as methanol and methane, are situated between methanotrophs and methanogens. Methanogens can obtain energy for growth by converting a limited number of substrates to methane under anaerobic conditions. Three types of methanogenic pathways are known: CO2 to methane, methanol to methane, and acetate to methane. Methanogens use 2-mercaptoethanesulfonate (CoM; coenzyme M) as the terminal methyl carrier in methanogenesis and have four enzymes for CoM biosynthesis. Coenzyme B-Coenzyme M heterodisulfide reductase (Hdr), requiring for the final reaction steps of methanogenic pathway, is divided into two types: cytoplasmic HdrABC in most methanogens and membrane-bound HdrED in Methanosarcina species. In methanotrophs and methyltrophs methane is oxidized to form formaldehyde, which is at the diverging point for further oxidation to CO2 for energy source and assimilation for biosynthesis. There are three pathways that convert formaldehyde to C2 or C3 compounds: serine pathway, ribulose monophosphate pathway, and xylulose monophosphate pathway. The first two pathways are found in prokaryotes and the third is found in yeast. As a special case of methylotrophs, various amines can be used as carbon sources in trimethylamine metabolism.
